One subsystem of Lactobacillus reuteri MM4-1A (Tjmoutinho/Lactobacillus), a genome-scale metabolic model of Limosilactobacillus reuteri MM4-1A: 3 reactions and 1 gene.
The model file names no subsystems; reactions are grouped by the subsystem or pathway that their identifiers have in BiGG, VMH, KEGG or MetaCyc, so a group may be only a fragment of its pathway.

1. GTP 7,8-8,9-dihydrolase, EC 3.5.4.16
   H2O + GTP => Formate + H+ + 7,8-Dihydroneopterin 3'-triphosphate  (cytosol)
   Genes: 548485_._3_._peg_._1589

2. 1,4-dihydroxy-2-naphthoate octaprenyltransferase, EC 2.5.1.74
   1-4-Dihydroxy-2-naphthoate + Farnesylfarnesylgeraniol => CO2 + PPi + 2-Demethylmenaquinol 8  (cytosol)

3. S-adenosylmethione:2-demthylmenaquinole methyltransferase (menaquinone 8), EC 2.1.1.163
   S-Adenosyl-L-methionine + 2-Demethylmenaquinol 8 => S-Adenosyl-homocysteine + H+ + Menaquinol 8  (cytosol)

Subsystem: superpathway of chorismate metabolism